Pathway: Metabolic pathways - Sinorhizobium meliloti 1021 (part 6 of 9)
KEGG pathway sme01100
Organism: Sinorhizobium meliloti 1021 (Prokaryotes > Bacteria > Alphaproteobacteria > Sinorhizobium)
Derived from the reference map by orthology, which does not show that the pathway is active here.

[Further reactions]
* Anthraniloyl-CoA <=> 2-Methylquinolin-4-ol. Anthraniloyl-CoA + 2 Malonyl-CoA <=> 2-Methylquinolin-4-ol + 3 CO2 + 3 CoA (R12049, EC 2.3.1.-). Catalysed by acyl carrier protein: SM_b22007, SM_b22009, acpP (SMc00573), SMc01553.
* Indoleglycerol phosphate <=> Indole. Indoleglycerol phosphate <=> Indole + D-Glyceraldehyde 3-phosphate (R02340, EC 4.2.1.20). Catalysed by tryptophan synthase alpha chain: trpA; tryptophan synthase beta chain: trpB.
* Nitrogen <=> Ammonia. 16 ATP + Nitrogen + 8 Reduced ferredoxin + 8 H+ + 16 H2O <=> 16 Orthophosphate + 16 ADP + 8 Oxidized ferredoxin + 2 Ammonia + Hydrogen (R05185, EC 1.18.6.1). Catalysed by nitrogenase molybdenum-iron protein alpha chain: nifD (SMa0827); nitrogenase iron protein NifH: nifH (SMa0825); nitrogenase molybdenum-iron protein beta chain: nifK (SMa0829).
* Acetate <=> Acetyl-CoA. ATP + Acetate + CoA <=> AMP + Diphosphate + Acetyl-CoA (R00235, EC 6.2.1.1). Catalysed by acetyl-CoA synthetase: acsA3 (SMc00741), acsA1 (SMc04093).
* L-Gulonate <=> L-Gulono-1,4-lactone. L-Gulono-1,4-lactone + H2O <=> L-Gulonate (R02933, EC 3.1.1.17). Catalysed by gluconolactonase: SM_b20453, SMa0196.
* 5,10-Methylenetetrahydrofolate <=> 5-Methyltetrahydrofolate. 5-Methyltetrahydrofolate + NAD+ <=> 5,10-Methylenetetrahydrofolate + NADH + H+ (R07168, EC 1.5.1.54). Catalysed by methylenetetrahydrofolate reductase (NADH): metF (SMa2143), metF (SMc01843), SMc04340.
* 5-Aminopentanal <=> 5-Aminopentanoate. 5-Aminopentanal + NAD+ + H2O <=> 5-Aminopentanoate + NADH + H+ (R12215, EC 1.2.1.19). Catalysed by aminobutyraldehyde dehydrogenase: SMc01656.
* Thiamine <=> Thiamin diphosphate. ATP + Thiamine <=> AMP + Thiamin diphosphate (R00619, EC 2.7.6.2). Catalysed by thiamine pyrophosphokinase: SMc03867.
* 2-trans,6-trans-Farnesal <=> Farnesoic acid. 2-trans,6-trans-Farnesal + NAD+ + H2O <=> Farnesoic acid + NADH + H+ (R08146, EC 1.2.1.3). Catalysed by aldehyde dehydrogenase (NAD+): SM_b21301, SMa1844, puuC.
* Nicotinate <=> 6-Hydroxynicotinate. Nicotinate + H2O + 2 Ferricytochrome <=> 6-Hydroxynicotinate + 2 Ferrocytochrome + 2 H+ (R09473, EC 1.17.2.1). Catalysed by nicotinate dehydrogenase subunit A: SM_b20403; nicotinate dehydrogenase subunit B: SM_b20404.
* Maleic acid <=> Fumarate (R01087, EC 5.2.1.1). Catalysed by maleate isomerase: EutA (SM_b20431).
* L-Threonine <=> 2-Oxobutanoate. L-Threonine <=> 2-Oxobutanoate + Ammonia (R00996, EC 4.3.1.19). Catalysed by threonine dehydratase: eutB, SMa1872, ilvA.
* (Gal)1 (GlcNAc)2 (S)1 <=> (Gal)1 (GlcNAc)1 (S)1. G13074 + H2O <=> G01391 + N-Acetyl-D-glucosamine (R07809, EC 3.2.1.52). Catalysed by hexosaminidase: hexA (SM_b21160).
* (Gal)1 (GlcNAc)2 (S)2 <=> (Gal)1 (GlcNAc)1 (S)1. G13073 + H2O <=> G01391 + N-Acetyl-D-glucosamine 6-sulfate (R07810, EC 3.2.1.52). Catalysed by hexosaminidase: hexA.
* S-Adenosyl-L-homocysteine <=> S-Ribosyl-L-homocysteine. S-Adenosyl-L-homocysteine + H2O <=> S-Ribosyl-L-homocysteine + Adenine (R00194, EC 3.2.2.9). Catalysed by adenosylhomocysteine nucleosidase: pfs.
* 7,8-Dihydroneopterin 3'-triphosphate <=> 6-Pyruvoyltetrahydropterin. 7,8-Dihydroneopterin 3'-triphosphate <=> 6-Pyruvoyltetrahydropterin + Triphosphate (R04286, EC 4.2.3.12). Catalysed by 6-pyruvoyltetrahydropterin/6-carboxytetrahydropterin synthase: exsC.
* Ammonia <=> L-Glutamine. ATP + L-Glutamate + Ammonia <=> ADP + Orthophosphate + L-Glutamine (R00253, EC 6.3.1.2). Catalysed by glutamine synthetase: glnII (SM_b20745), SMc00762, glnA (SMc00948), SMc01594, puuA (SMc01973), SMc02352, glnT (SMc02613).
* (2R)-3-Sulfolactate <=> 3-Sulfopyruvate. (2R)-3-Sulfolactate + NAD+ <=> 3-Sulfopyruvate + NADH + H+ (R07136, EC 1.1.1.37). Catalysed by malate dehydrogenase: mdh.
* 3-Oxopropanoate <=> Acetyl-CoA. 3-Oxopropanoate + CoA + NAD+ <=> Acetyl-CoA + CO2 + NADH + H+ (R00705, EC 1.2.1.18, 1.2.1.27). Catalysed by malonate-semialdehyde dehydrogenase (acetylating) / methylmalonate-semialdehyde dehydrogenase: mmsA (SMc00781).
* 3-Oxopropanoate <=> Acetyl-CoA. 3-Oxopropanoate + CoA + NADP+ <=> Acetyl-CoA + CO2 + NADPH + H+ (R00706, EC 1.2.1.18). Catalysed by malonate-semialdehyde dehydrogenase (acetylating) / methylmalonate-semialdehyde dehydrogenase: mmsA.
* O-Phospho-L-homoserine <=> L-Threonine. O-Phospho-L-homoserine + H2O <=> L-Threonine + Orthophosphate (R01466, EC 4.2.3.1). Catalysed by threonine synthase: thrC1 (SMc00077).
* Reduced FMN <=> FMN. Reduced FMN + NAD+ <=> FMN + NADH + H+ (R05705, EC 1.5.1.36). Catalysed by flavin-dependent trigonelline monooxygenase, reductase component: SMa0793.
* Trimethylamine <=> 2-(Methylthio)ethanesulfonate. Trimethylamine + Coenzyme M <=> 2-(Methylthio)ethanesulfonate + Dimethylamine (R09124, EC 2.1.1.250). Catalysed by trimethylamine---corrinoid protein Co-methyltransferase: SM_b21178, SMa1478, SMc00886, mttB2 (SMc01661), mttB (SMc04330).
* D-Galacturonate <=> D-Tagaturonate (R01983, EC 5.3.1.12). Catalysed by glucuronate isomerase: uxaC.
* Acetoacetate <=> (R)-3-Hydroxybutanoate. (R)-3-Hydroxybutanoate + NAD+ <=> Acetoacetate + NADH + H+ (R01361, EC 1.1.1.30). Catalysed by 3-hydroxybutyrate dehydrogenase: bdhA (SM_b21010).
* 1-Dephospho-KDO2-lipid A <=> 1-PEtN-KDO2-lipid A. Phosphatidylethanolamine + 1-Dephospho-KDO2-lipid A <=> Diacylglycerol + 1-PEtN-KDO2-lipid A (R12202, EC 2.7.8.43). Catalysed by lipid A ethanolaminephosphotransferase: SM_b21211.
* 3-Aminopropanal <=> beta-Alanine. 3-Aminopropanal + NAD+ + H2O <=> beta-Alanine + NADH + H+ (R00904, EC 1.2.1.3). Catalysed by aldehyde dehydrogenase (NAD+): SM_b21301, SMa1844, puuC.
* UDP-N-acetyl-alpha-D-glucosamine <=> UDP-N-acetyl-2-amino-2-deoxy-D-glucuronate. UDP-N-acetyl-alpha-D-glucosamine + 2 NAD+ + H2O <=> UDP-N-acetyl-2-amino-2-deoxy-D-glucuronate + 2 NADH + 2 H+ (R00421, EC 1.1.1.136). Catalysed by UDP-N-acetyl-D-glucosamine dehydrogenase: SM_b21051, SM_b21256.
* 1D-myo-Inositol 3-phosphate <=> myo-Inositol. 1D-myo-Inositol 3-phosphate + H2O <=> myo-Inositol + Orthophosphate (R01187, EC 3.1.3.25). Catalysed by myo-inositol-1(or 4)-monophosphatase: SM_b20150, SM_b20159, SM_b20362, SMc00896, suhB (SMc03994).
* N4-Acetylaminobutanal <=> 4-Acetamidobutanoate. N4-Acetylaminobutanal + NAD+ + H2O <=> 4-Acetamidobutanoate + NADH + H+ (R05050, EC 1.2.1.3). Catalysed by aldehyde dehydrogenase (NAD+): SM_b21301, SMa1844, puuC.
* gamma-L-Glutamylputrescine <=> gamma-Glutamyl-gamma-aminobutyraldehyde. gamma-L-Glutamylputrescine + H2O + Oxygen <=> gamma-Glutamyl-gamma-aminobutyraldehyde + Ammonia + Hydrogen peroxide (R07415, EC 1.4.3.-). Catalysed by gamma-glutamylputrescine oxidase: ordL (SMc00761), puuB (SMc01972), SMc03132.
* 6-Phospho-D-gluconate <=> 2-Dehydro-3-deoxy-6-phospho-D-gluconate. 6-Phospho-D-gluconate <=> 2-Dehydro-3-deoxy-6-phospho-D-gluconate + H2O (R02036, EC 4.2.1.12). Catalysed by phosphogluconate dehydratase: edd (SMc03068).
* 2-Oxo-2,3-dihydrofuran-5-acetate <=> 3-Oxoadipate. 2-Oxo-2,3-dihydrofuran-5-acetate + H2O <=> 3-Oxoadipate (R02991, EC 3.1.1.24). Catalysed by 3-oxoadipate enol-lactonase: pcaD (SM_b20579).
* 1-Acyl-sn-glycerol 3-phosphate <=> Phosphatidate. Phosphatidate + CoA <=> 1-Acyl-sn-glycerol 3-phosphate + Acyl-CoA (R02241, EC 2.3.1.51). Catalysed by 1-acyl-sn-glycerol-3-phosphate acyltransferase: SMc00714.
* (S)-1-Pyrroline-5-carboxylate <=> L-Proline. L-Proline + NAD+ <=> (S)-1-Pyrroline-5-carboxylate + NADH + H+ (R01248, EC 1.5.1.2). Catalysed by pyrroline-5-carboxylate reductase: SM_b20003, proC.
* N6-Hydroxy-L-lysine <=> N6-Acetyl-N6-hydroxy-L-lysine. Acetyl-CoA + N6-Hydroxy-L-lysine <=> CoA + N6-Acetyl-N6-hydroxy-L-lysine (R03168, EC 2.3.1.102). Catalysed by acetyl CoA:N6-hydroxylysine acetyl transferase: SMa2339.
* 3-(Methylthio)propanoyl-CoA <=> 3-(Methylthio)acryloyl-CoA. 3-(Methylthio)propanoyl-CoA + Acceptor <=> 3-(Methylthio)acryloyl-CoA + Reduced acceptor (R11130, EC 1.3.99.41). Catalysed by 3-(methylsulfanyl)propanoyl-CoA dehydrogenase: SMc00977, SMc02229.
* Prephenate <=> 3-(4-Hydroxyphenyl)pyruvate. Prephenate + NAD+ <=> 3-(4-Hydroxyphenyl)pyruvate + CO2 + NADH + H+ (R01728, EC 1.3.1.12). Catalysed by cyclohexadieny/prephenate dehydrogenase: tyrC.
* L-Arogenate <=> L-Phenylalanine. L-Arogenate <=> L-Phenylalanine + H2O + CO2 (R00691, EC 4.2.1.51). Catalysed by prephenate dehydratase: pheA.
* UDP-glucose <=> UDP-6-sulfoquinovose. UDP-glucose + Sulfite <=> UDP-6-sulfoquinovose + H2O (R05775, EC 3.13.1.1). Catalysed by UDP-sulfoquinovose synthase: sqdB (SMc03961).
* Methanol <=> Formaldehyde. Methanol + 2 Ferricytochrome cL <=> Formaldehyde + 2 Ferrocytochrome cL + 2 H+ (R01146, EC 1.1.2.10). Catalysed by lanthanide-dependent methanol dehydrogenase: SM_b20173.
* D-Arginine <=> 5-Guanidino-2-oxopentanoate. D-Arginine + Acceptor + H2O <=> 5-Guanidino-2-oxopentanoate + Ammonia + Reduced acceptor (R11018, EC 1.4.99.6). Catalysed by D-arginine dehydrogenase: SM_b21179.
* UDP-glucuronate <=> UDP-D-galacturonate (R01385, EC 5.1.3.6). Catalysed by UDP-glucuronate 4-epimerase: lpsL (SMc02640).
* Hexadecanoic acid <=> Palmitoyl-CoA. ATP + Hexadecanoic acid + CoA <=> AMP + Palmitoyl-CoA + Diphosphate (R01280, EC 6.2.1.3). Catalysed by long-chain-fatty-acid---CoA ligase: fadD (SMc02162).
* Ubiquinone + NADH + H+ => Ubiquinol + NAD+. Ubiquinone + NADH + H+ + 4 H+ <=> Ubiquinol + NAD+ + 4 H+ (R11945, EC 7.1.1.2). Catalysed by NADH-quinone oxidoreductase subunit A: nuoA2 (SMa1533), nuoA1 (SMc01912); NADH-quinone oxidoreductase subunit B: nuoB2 (SMa1532), nuoB1 (SMc01913); NADH-quinone oxidoreductase subunit C: nuoC2 (SMa1531), nuoC1 (SMc01914); NADH-quinone oxidoreductase subunit D: A1BG (1), nuoD2 (SMa1529), nuoD1 (SMc01915); NADH-quinone oxidoreductase subunit E: nuoE2 (SMa1526), nuoE1 (SMc01917), SMc01919; NADH-quinone oxidoreductase subunit F: nuoF2 (SMa1525), nuoF1 (SMc01918); NADH-quinone oxidoreductase subunit G: nuoG2 (SMa1523), nuoG1 (SMc01920); NADH-quinone oxidoreductase subunit H: nuoH2 (SMa1516), nuoH (SMc01921); NADH-quinone oxidoreductase subunit I: nuoI2 (SMa1519), nuoI (SMc01922); NADH-quinone oxidoreductase subunit J: nuoJ2 (SMa1545), nuoJ (SMc01923); NADH-quinone oxidoreductase subunit K: nuoK2 (SMa1544), nuoK1 (SMc01924); NADH-quinone oxidoreductase subunit L: nuoL (SMc01925); NADH-quinone oxidoreductase subunit M: nuoM2 (SMa1536), nuoM (SMc01926); NADH-quinone oxidoreductase subunit N: nuoN2 (SMa1535), nuoN (SMc01927).
* D-Ribose 5-phosphate <=> 5-Phospho-alpha-D-ribose 1-diphosphate. ATP + D-Ribose 5-phosphate <=> AMP + 5-Phospho-alpha-D-ribose 1-diphosphate (R01049, EC 2.7.6.1). Catalysed by ribose-phosphate pyrophosphokinase: prsA (SMc02686).
* Thiosulfate <=> Sulfate. Thiosulfate + 5 H2O + 8 Ferricytochrome c <=> 2 Sulfate + 8 Ferrocytochrome c + 10 H+ (R10151). Catalysed by sulfur-oxidizing protein SoxY: SM_b20167.
* 2-Oxoadipate <=> Glutaryl-CoA. 2-Oxoadipate + CoA + NAD+ <=> Glutaryl-CoA + CO2 + NADH + H+ (R01933, EC 1.2.1.-). Catalysed by dihydrolipoyl dehydrogenase: lpdA1, lpdA2, lpdA3; 2-oxoglutarate dehydrogenase E2 component (dihydrolipoamide succinyltransferase): sucB.
* 3-Dehydroshikimate <=> 3,4-Dihydroxybenzoate. 3-Dehydroshikimate <=> 3,4-Dihydroxybenzoate + H2O (R01627, EC 4.2.1.118). Catalysed by 3-dehydroshikimate dehydratase: SM_b20581.
* Cadaverine <=> N-Hydroxycadaverine. Cadaverine + FADH2 + Oxygen <=> N-Hydroxycadaverine + FAD + H2O (R13598, EC 1.14.13.-). Catalysed by putrescine/cadaverine/1,3-diaminopropane N-hydroxylase: rhbE (SMa2408).
* Malonyl-[acyl-carrier protein] + Hexadecanoyl-[acp] <=> 3-Oxostearoyl-[acp]. Hexadecanoyl-[acp] + Malonyl-[acyl-carrier protein] <=> 3-Oxostearoyl-[acp] + Acyl-carrier protein + CO2 (R07762, EC 2.3.1.179, 2.3.1.41). Catalysed by 3-oxoacyl-[acyl-carrier-protein] synthase I: fabB; 3-oxoacyl-[acyl-carrier-protein] synthase II: fabF, SMc04273, fabF2.
* 3-Oxostearoyl-[acp] <=> (3R)-3-Hydroxyoctadecanoyl-[acyl-carrier protein]. 3-Oxostearoyl-[acp] + NADPH + H+ <=> (3R)-3-Hydroxyoctadecanoyl-[acyl-carrier protein] + NADP+ (R07763, EC 1.1.1.100). Catalysed by 3-oxoacyl-[acyl-carrier protein] reductase: SM_b20456, SM_b20493, SM_b21383, nodG, SMa0959, fabG, SMc01157, SMc02522.
* (3R)-3-Hydroxyoctadecanoyl-[acyl-carrier protein] <=> (2E)-Octadecenoyl-[acp]. (3R)-3-Hydroxyoctadecanoyl-[acyl-carrier protein] <=> (2E)-Octadecenoyl-[acp] + H2O (R07764, EC 2.3.1.-, 4.2.1.-). Catalysed by 3-hydroxyacyl-[acyl-carrier-protein] dehydratase: fabZ, SMc04277.
* (2E)-Octadecenoyl-[acp] <=> Octadecanoyl-[acyl-carrier protein]. (2E)-Octadecenoyl-[acp] + NADH + H+ <=> Octadecanoyl-[acyl-carrier protein] + NAD+ (R07765, EC 1.3.1.9). Catalysed by enoyl-[acyl-carrier protein] reductase I: fabI1, fabI2.
* Retinol <=> Retinal. Retinol + NAD+ <=> Retinal + NADH + H+ (R02124, EC 1.1.1.1). Catalysed by alcohol dehydrogenase: SMc00105, adhA2 (SMc04270); S-(hydroxymethyl)glutathione dehydrogenase / alcohol dehydrogenase: fdh (SM_b20170), adhC2 (SMa2113), adhC1 (SMc01270); alcohol dehydrogenase, propanol-preferring: SMc00105, adhA1 (SMa1296).
* CoA <=> Acyl-carrier protein. CoA + Apo-[acyl-carrier protein] <=> Adenosine 3',5'-bisphosphate + Acyl-carrier protein (R01625, EC 2.7.8.7). Catalysed by holo-[acyl-carrier protein] synthase: acpS (SMc02654).
* Pantetheine 4'-phosphate <=> Dephospho-CoA. Dephospho-CoA + H2O <=> Pantetheine 4'-phosphate + AMP (R03036, EC 3.6.1.9). Catalysed by nucleoside triphosphate diphosphatase: SMc01051.
* Acetyl-CoA <=> Malonyl-CoA. Malonyl-CoA <=> Acetyl-CoA + CO2 (R00233, EC 4.1.1.9). Catalysed by malonyl-CoA decarboxylase: SMa0151.
* Acetoacetyl-CoA <=> Acetoacetate. ATP + Acetoacetate + CoA <=> AMP + Diphosphate + Acetoacetyl-CoA (R01357, EC 6.2.1.16). Catalysed by acetoacetyl-CoA synthetase: acsA2 (SMc00774).
* Acetoacetyl-CoA <=> (S)-3-Hydroxybutanoyl-CoA. (S)-3-Hydroxybutanoyl-CoA + NADP+ <=> Acetoacetyl-CoA + NADPH + H+ (R01976, EC 1.1.1.157). Catalysed by 3-hydroxybutyryl-CoA dehydrogenase: hbdA.
* (S)-3-Hydroxybutanoyl-CoA <=> (R)-3-Hydroxybutanoyl-CoA (R03276, EC 5.1.2.3). Catalysed by 3-hydroxyacyl-CoA dehydrogenase / enoyl-CoA hydratase / 3-hydroxybutyryl-CoA epimerase: fadB.
* (R)-3-Hydroxybutanoyl-CoA <=> Poly-beta-hydroxybutyrate. n (R)-3-Hydroxybutanoyl-CoA <=> Poly-beta-hydroxybutyrate + n CoA (R04254, EC 2.3.1.304). Catalysed by poly[(R)-3-hydroxyalkanoate] polymerase subunit PhaC: phbC (SMc00296).
* Poly-beta-hydroxybutyrate <=> (R)-3-((R)-3-Hydroxybutanoyloxy)butanoate. Poly-beta-hydroxybutyrate + H2O <=> Poly[(R)-3-hydroxybutanoate]x + (R)-3-((R)-3-Hydroxybutanoyloxy)butanoate (R05118, EC 3.1.1.75). Catalysed by poly(3-hydroxybutyrate) depolymerase: SMc02770.
* 3-Oxopropanoate <=> beta-Alanine. L-Alanine + 3-Oxopropanoate <=> Pyruvate + beta-Alanine (R00907, EC 2.6.1.18). Catalysed by beta-alanine--pyruvate transaminase: SMc01534, SMc04388.
* 3-Oxopropanoate <=> beta-Alanine. beta-Alanine + 2-Oxoglutarate <=> 3-Oxopropanoate + L-Glutamate (R00908, EC 2.6.1.19). Catalysed by 4-aminobutyrate aminotransferase: gabT, SMc02413.
* Propanoyl-CoA <=> Propanoyl phosphate. Propanoyl-CoA + Orthophosphate <=> Propanoyl phosphate + CoA (R00921, EC 2.3.1.8). Catalysed by phosphate acetyltransferase: pta.
* Methylmalonate <=> (R)-Methylmalonyl-CoA. Methylmalonate + CoA + ATP <=> (R)-Methylmalonyl-CoA + AMP + Diphosphate (R03383, EC 6.2.1.-). Catalysed by malonyl-CoA/methylmalonyl-CoA synthetase: SMa0150.
* Propanoyl-CoA <=> Enzyme N6-(S-propyldihydrolipoyl)lysine. Propanoyl-CoA + Enzyme N6-(dihydrolipoyl)lysine <=> CoA + Enzyme N6-(S-propyldihydrolipoyl)lysine (R10998, EC 2.3.1.168). Catalysed by 2-oxoisovalerate dehydrogenase E2 component (dihydrolipoyl transacylase): bkdB.
* 2,5-Dichloro-4-oxohex-2-enedioate <=> 2,5-Dichloro-carboxymethylenebut-2-en-4-olide. 2,5-Dichloro-carboxymethylenebut-2-en-4-olide + H2O <=> 2,5-Dichloro-4-oxohex-2-enedioate (R06835, EC 3.1.1.45). Catalysed by carboxymethylenebutenolidase: dlhH (SMc00817).
* L-Glutamate <=> L-Glutamine. L-Glutamine + H2O <=> L-Glutamate + Ammonia (R00256, EC 3.5.1.2, 6.3.5.5). Catalysed by glutaminase: glsA (SMc00486); carbamoyl-phosphate synthase large subunit: SM_b21227, carB; carbamoyl-phosphate synthase small subunit: carA; phosphoribosylformylglycinamidine synthase subunit PurQ / glutaminase: purQ.
* L-Glutamate <=> D-Glutamate (R00260, EC 5.1.1.3). Catalysed by glutamate racemase: murI (SMc00483).
* 2-Oxoglutarate <=> L-Glutamate. 2 L-Glutamate + NADP+ <=> L-Glutamine + 2-Oxoglutarate + NADPH + H+ (R00114, EC 1.4.1.13). Catalysed by glutamate synthase (NADPH) large chain: gltB; glutamate synthase (NADPH) small chain: gltD.
* L-Glutamate <=> (S)-1-Pyrroline-5-carboxylate. (S)-1-Pyrroline-5-carboxylate + NAD+ + 2 H2O <=> L-Glutamate + NADH + H+ (R00707, EC 1.2.1.88). Catalysed by RHH-type transcriptional regulator, proline utilization regulon repressor / proline dehydrogenase / delta 1-pyrroline-5-carboxylate dehydrogenase: putA.
* 2-Oxoglutarate <=> L-Glutamate. L-Glutamate + NAD+ + H2O <=> 2-Oxoglutarate + Ammonia + NADH + H+ (R00243, EC 1.4.1.2). Catalysed by glutamate dehydrogenase: SMc04085.
* Glyoxylate <=> 2-Hydroxy-3-oxopropanoate. 2 Glyoxylate <=> 2-Hydroxy-3-oxopropanoate + CO2 (R00013, EC 4.1.1.47). Catalysed by tartronate-semialdehyde synthase: gcl (SM_b20681).
* Glyoxylate <=> Glycolate. Glycolate + NADP+ <=> Glyoxylate + NADPH + H+ (R00465, EC 1.1.1.79). Catalysed by glyoxylate/hydroxypyruvate reductase: SMa1838, SMc02828.
* (4R)-4-Hydroxy-2-oxoglutarate <=> L-erythro-4-Hydroxyglutamate. L-erythro-4-Hydroxyglutamate + 2-Oxoglutarate <=> (4R)-4-Hydroxy-2-oxoglutarate + L-Glutamate (R05052, EC 2.6.1.1). Catalysed by aspartate aminotransferase: aatA, aatB.
* L-erythro-4-Hydroxyglutamate <=> L-1-Pyrroline-3-hydroxy-5-carboxylate. L-1-Pyrroline-3-hydroxy-5-carboxylate + NAD+ + 2 H2O <=> L-erythro-4-Hydroxyglutamate + NADH + H+ (R04444, EC 1.2.1.88). Catalysed by RHH-type transcriptional regulator, proline utilization regulon repressor / proline dehydrogenase / delta 1-pyrroline-5-carboxylate dehydrogenase: putA.
* L-erythro-4-Hydroxyglutamate <=> L-1-Pyrroline-3-hydroxy-5-carboxylate. L-1-Pyrroline-3-hydroxy-5-carboxylate + NADP+ + 2 H2O <=> L-erythro-4-Hydroxyglutamate + NADPH + H+ (R04445, EC 1.2.1.88). Catalysed by RHH-type transcriptional regulator, proline utilization regulon repressor / proline dehydrogenase / delta 1-pyrroline-5-carboxylate dehydrogenase: putA.
* L-erythro-4-Hydroxyglutamate <=> L-4-Hydroxyglutamate semialdehyde. L-erythro-4-Hydroxyglutamate + NADH + H+ <=> L-4-Hydroxyglutamate semialdehyde + NAD+ + H2O (R05051, EC 1.2.1.88). Catalysed by RHH-type transcriptional regulator, proline utilization regulon repressor / proline dehydrogenase / delta 1-pyrroline-5-carboxylate dehydrogenase: putA.
* (4R)-4-Hydroxy-2-oxoglutarate <=> L-erythro-4-Hydroxyglutamate. D-Aspartate + (4R)-4-Hydroxy-2-oxoglutarate <=> Oxaloacetate + L-erythro-4-Hydroxyglutamate (R05053, EC 2.6.1.21). Catalysed by D-alanine transaminase: SMa0093, SMc01047.
* Glyoxylate <=> Glycolate. Glycolate + Acceptor <=> Glyoxylate + Reduced acceptor (R00476, EC 1.1.99.14). Catalysed by glycolate dehydrogenase FAD-linked subunit: glcD; glycolate dehydrogenase FAD-binding subunit: glcE; glycolate dehydrogenase iron-sulfur subunit: glcF.
* L-Serine + Glyoxylate <=> Glycine + Hydroxypyruvate. L-Serine + Pyruvate <=> Hydroxypyruvate + L-Alanine (R00585, EC 2.6.1.51). Catalysed by alanine-glyoxylate transaminase / serine-glyoxylate transaminase / serine-pyruvate transaminase: SMa1495, sgaA.
* Pyridoxine <=> Pyridoxine phosphate. ATP + Pyridoxine <=> ADP + Pyridoxine phosphate (R01909, EC 2.7.1.35). Catalysed by pyridoxine kinase: pdxK (SMc04084).
* Hydroxypyruvate <=> 2-Hydroxy-3-oxopropanoate (R01394, EC 5.3.1.22). Catalysed by hydroxypyruvate isomerase: hyi (SM_b20680).
* Glycine <=> L-2-Amino-3-oxobutanoic acid. Acetyl-CoA + Glycine <=> CoA + L-2-Amino-3-oxobutanoic acid (R00371, EC 2.3.1.29). Catalysed by glycine C-acetyltransferase: bioF (SMc01565).
* Glycine <=> L-Threonine. L-Threonine <=> Glycine + Acetaldehyde (R00751, EC 4.1.2.48). Catalysed by threonine aldolase: SMc04029.
* L-Threonine <=> L-2-Amino-3-oxobutanoic acid. L-Threonine + NAD+ <=> L-2-Amino-3-oxobutanoic acid + NADH + H+ (R01465, EC 1.1.1.103). Catalysed by threonine 3-dehydrogenase: tdh (SMc01564).
* Ammonia <=> Carbamoyl phosphate. ATP + Ammonia + HCO3- <=> ADP + Carbamoyl phosphate + H2O (R00150, EC 2.7.2.2). Catalysed by carbamate kinase: arcC (SMa0697).
* L-Aspartate <=> D-Aspartate (R00491, EC 5.1.1.13). Catalysed by aspartate racemase: SMc01404.
* Pyruvate <=> (S)-Lactate. (S)-Lactate + 2 Ferricytochrome c <=> Pyruvate + 2 Ferrocytochrome c + 2 H+ (R00196, EC 1.1.2.3). Catalysed by L-lactate dehydrogenase (cytochrome): lldD1 (SM_b20850), lldD (SMc01712), SMc01740.
* Acetate <=> Acetyl adenylate. ATP + Acetate <=> Diphosphate + Acetyl adenylate (R00316, EC 6.2.1.1). Catalysed by acetyl-CoA synthetase: acsA3, acsA1.
* Acetyl adenylate <=> Acetyl-CoA. Acetyl adenylate + CoA <=> AMP + Acetyl-CoA (R00236, EC 6.2.1.1). Catalysed by acetyl-CoA synthetase: acsA3, acsA1.
* Acetaldehyde <=> Acetate. Acetaldehyde + NAD+ + H2O <=> Acetate + NADH + H+ (R00710, EC 1.2.1.3). Catalysed by aldehyde dehydrogenase (NAD+): SM_b21301, SMa1844, puuC; alcohol / (R,R)-butanediol / aldehyde dehydrogenase: SMa1156.
* Acetaldehyde <=> Acetate. Acetaldehyde + NADP+ + H2O <=> Acetate + NADPH + H+ (R00711, EC 1.2.1.-). Catalysed by aldehyde dehydrogenase: SMc02689.
* Phosphonoacetaldehyde <=> Phosphonoacetate. Phosphonoacetaldehyde + NAD+ + H2O <=> Phosphonoacetate + NADH + H+ (R04251, EC 1.2.1.-). Catalysed by phosphonoacetaldehyde dehydrogenase: SM_b21539.
* Phosphonoacetate <=> Acetate. Phosphonoacetate + H2O <=> Acetate + Orthophosphate (R00318, EC 3.11.1.2). Catalysed by phosphonoacetate hydrolase: phnA (SM_b21538).
* Methylphosphonate <=> alpha-D-Ribose 1-methylphosphonate 5-triphosphate. ATP + Methylphosphonate <=> alpha-D-Ribose 1-methylphosphonate 5-triphosphate + Adenine (R10185, EC 2.7.8.37). Catalysed by alpha-D-ribose 1-methylphosphonate 5-triphosphate synthase subunit PhnL: phnL (SM_b20764); alpha-D-ribose 1-methylphosphonate 5-triphosphate synthase subunit PhnI: phnI (SM_b20761); alpha-D-ribose 1-methylphosphonate 5-triphosphate synthase subunit PhnH: phnH (SM_b20760); alpha-D-ribose 1-methylphosphonate 5-triphosphate synthase subunit PhnG: phnG (SM_b20759).
* alpha-D-Ribose 1-methylphosphonate 5-triphosphate <=> alpha-D-Ribose 1-methylphosphonate 5-phosphate. alpha-D-Ribose 1-methylphosphonate 5-triphosphate + H2O <=> alpha-D-Ribose 1-methylphosphonate 5-phosphate + Diphosphate (R10186, EC 3.6.1.63). Catalysed by alpha-D-ribose 1-methylphosphonate 5-triphosphate diphosphatase: phnM (SM_b21171).
* alpha-D-Ribose 1-methylphosphonate 5-phosphate <=> alpha-D-Ribose 1,2-cyclic phosphate 5-phosphate. alpha-D-Ribose 1-methylphosphonate 5-phosphate + S-Adenosyl-L-methionine + Reduced acceptor <=> alpha-D-Ribose 1,2-cyclic phosphate 5-phosphate + Methane + L-Methionine + 5'-Deoxyadenosine + Acceptor (R10204, EC 4.7.1.1). Catalysed by alpha-D-ribose 1-methylphosphonate 5-phosphate C-P lyase: phnJ (SM_b20762).
* alpha-D-Ribose 1,2-cyclic phosphate 5-phosphate <=> D-Ribose 1,5-bisphosphate. alpha-D-Ribose 1,2-cyclic phosphate 5-phosphate + H2O <=> D-Ribose 1,5-bisphosphate (R10205, EC 3.1.4.55). Catalysed by phosphoribosyl 1,2-cyclic phosphate phosphodiesterase: SMc01194.
* D-Ribose 1,5-bisphosphate <=> 5-Phospho-alpha-D-ribose 1-diphosphate. D-Ribose 1,5-bisphosphate + ATP <=> 5-Phospho-alpha-D-ribose 1-diphosphate + ADP (R06836, EC 2.7.4.23). Catalysed by ribose 1,5-bisphosphokinase: phnN_OR_nitR (SM_b21170).
* (S)-Lactate <=> Lactoyl-CoA. Lactoyl-CoA + Propanoate <=> (S)-Lactate + Propanoyl-CoA (R01449, EC 2.8.3.1). Catalysed by propionate CoA-transferase: SMa1409, SMc04399.
* Pyruvate <=> (R)-Lactate. (R)-Lactate + 2 Ferricytochrome c <=> Pyruvate + 2 Ferrocytochrome c + 2 H+ (R00197, EC 1.1.2.4). Catalysed by D-lactate dehydrogenase (cytochrome): dld (SMc01455).
* Acetyl phosphate <=> Acetate. Acetyl phosphate + H2O <=> Acetate + Orthophosphate (R00317, EC 3.6.1.7). Catalysed by acylphosphatase: SM_b20590.
* Pyruvate <=> Acetyl-CoA. Pyruvate + CoA + NAD+ <=> Acetyl-CoA + CO2 + NADH + H+ (R00209, EC 1.2.1.104). Catalysed by pyruvate dehydrogenase E1 component subunit alpha: pdhAa (SMc01030); pyruvate dehydrogenase E1 component subunit beta: pdhAb (SMc01031); dihydrolipoyl dehydrogenase: lpdA1, lpdA2, lpdA3; pyruvate dehydrogenase E2 component (dihydrolipoyllysine-residue acetyltransferase): pdhC (SMc01032).
* Pyruvate <=> L-Cysteine. L-Cysteine + H2O <=> Hydrogen sulfide + Pyruvate + Ammonia (R00782, EC 4.4.1.13). Catalysed by cysteine-S-conjugate beta-lyase: metC.
* L-Cystine <=> Thiocysteine. L-Cystine + H2O <=> Pyruvate + Ammonia + Thiocysteine (R02408, EC 4.4.1.13). Catalysed by cysteine-S-conjugate beta-lyase: metC.
* L-Cysteate <=> 3-Sulfopyruvate. L-Cysteate + 2-Oxoglutarate <=> 3-Sulfopyruvate + L-Glutamate (R02433, EC 2.6.1.1). Catalysed by aspartate aminotransferase: aatA, aatB.
* Pyruvate <=> D-Alanine. D-Alanine + 2-Oxoglutarate <=> Pyruvate + D-Glutamate (R01148, EC 2.6.1.21). Catalysed by D-alanine transaminase: SMa0093, SMc01047.
* D-Alanine <=> D-Alanyl-D-alanine. ATP + 2 D-Alanine <=> ADP + Orthophosphate + D-Alanyl-D-alanine (R01150, EC 6.3.2.4). Catalysed by D-alanine-D-alanine ligase: ddlB (SMc01871).
* Pyruvate <=> D-Alanine. D-Amino acid + Pyruvate <=> 2-Oxo acid + D-Alanine (R01344, EC 2.6.1.21). Catalysed by D-alanine transaminase: SMa0093, SMc01047.
* Pyruvate <=> Mercaptopyruvate. Mercaptopyruvate + Thioredoxin <=> Hydrogen sulfide + Pyruvate + Thioredoxin disulfide (R03105, EC 2.8.1.2). Catalysed by thiosulfate/3-mercaptopyruvate sulfurtransferase: thtR (SM_b21549), sseA (SMc01172).
* Pyruvate <=> Acetate. Pyruvate + Ubiquinone + H2O <=> Acetate + Ubiquinol + CO2 (R03145, EC 1.2.5.1). Catalysed by pyruvate dehydrogenase (quinone): SM_b20095.
* 3-Sulfinylpyruvate <=> 3-Sulfino-L-alanine. 3-Sulfino-L-alanine + 2-Oxoglutarate <=> 3-Sulfinylpyruvate + L-Glutamate (R02619, EC 2.6.1.1). Catalysed by aspartate aminotransferase: aatA, aatB.
* L-Cysteine + [Enzyme]-cysteine <=> [Enzyme]-S-sulfanylcysteine. [Enzyme]-cysteine + L-Cysteine <=> [Enzyme]-S-sulfanylcysteine + L-Alanine (R07460, EC 2.8.1.7). Catalysed by cysteine desulfurase: nifS (SMc00529).
* Sulfoacetaldehyde <=> Acetyl phosphate. Sulfoacetaldehyde + Orthophosphate <=> Acetyl phosphate + Sulfite (R05651, EC 2.3.3.15). Catalysed by sulfoacetaldehyde acetyltransferase: SM_b21530.
* Taurine <=> Sulfoacetaldehyde. Taurine + H2O + 2 Ferricytochrome c <=> Sulfoacetaldehyde + Ammonia + 2 Ferrocytochrome c + 2 H+ (R01685, EC 1.4.2.-). Catalysed by taurine dehydrogenase small subunit: SM_b21670; taurine dehydrogenase large subunit: tauD (SM_b21529).
* Mercaptopyruvate <=> L-Cysteine. L-Cysteine + 2-Oxoglutarate <=> Mercaptopyruvate + Glutamate (R00896, EC 2.6.1.1). Catalysed by aspartate aminotransferase: aatA, aatB.
* Methylglyoxal <=> Hydroxyacetone. Methylglyoxal + NADH + H+ <=> Hydroxyacetone + NAD+ (R10718, EC 1.1.1.-). Catalysed by methylglyoxal reductase: SM_b20500.
* Phosphoenolpyruvate <=> Pyruvate. Nucleoside triphosphate + Pyruvate <=> NDP + Phosphoenolpyruvate (R02320, EC 2.7.1.40). Catalysed by pyruvate kinase: pykA.
* Oxaloacetate <=> L-Aspartate. L-Aspartate + H2O + Oxygen <=> Oxaloacetate + Ammonia + Hydrogen peroxide (R00357, EC 1.4.3.16). Catalysed by L-aspartate oxidase: nadB.
* Glyoxylate <=> Glycolate. Glycolate + NAD+ <=> Glyoxylate + NADH + H+ (R00717, EC 1.1.1.26). Catalysed by glyoxylate reductase: gyaR.
* 2-Oxoglutarate <=> Succinyl-CoA. 2-Oxoglutarate + CoA + NAD+ <=> Succinyl-CoA + CO2 + NADH + H+ (R08549, EC 1.2.1.105). Catalysed by 2-oxoglutarate dehydrogenase E1 component: sucA; dihydrolipoyl dehydrogenase: lpdA1, lpdA2, lpdA3; 2-oxoglutarate dehydrogenase E2 component (dihydrolipoamide succinyltransferase): sucB.
* D-Glutamate <=> D-Glutamine. D-Glutamine + H2O <=> D-Glutamate + Ammonia (R01579, EC 3.5.1.2). Catalysed by glutaminase: glsA; phosphoribosylformylglycinamidine synthase subunit PurQ / glutaminase: purQ.
* Long-chain acyl-[acyl-carrier protein] <=> 5'-Methylthioadenosine. Acyl-[acyl-carrier protein] + S-Adenosyl-L-methionine <=> Acyl-carrier protein + 5'-Methylthioadenosine + N-Acyl-L-homoserine lactone (R08940, EC 2.3.1.184). Catalysed by acyl homoserine lactone synthase: sinI (SMc00168).
* Succinate semialdehyde <=> 2,4-Dihydroxyhept-2-enedioate. Succinate semialdehyde + Pyruvate <=> 2,4-Dihydroxyhept-2-enedioate (R01647, EC 4.1.2.52). Catalysed by 4-hydroxy-2-oxoheptanedioate aldolase: hpcH (SMc02778).
* 2-Hydroxy-6-oxoocta-2,4,7-trienoate <=> 3-Vinylcatechol. 3-Vinylcatechol + Oxygen <=> 2-Hydroxy-6-oxoocta-2,4,7-trienoate (R05404, EC 1.13.11.2). Catalysed by catechol 2,3-dioxygenase: SMc00115.
* 2-Methylpropanoyl-CoA <=> 2-Methylprop-2-enoyl-CoA. 2-Methylpropanoyl-CoA + Acceptor <=> 2-Methylprop-2-enoyl-CoA + Reduced acceptor (R02661, EC 1.3.8.7). Catalysed by acyl-CoA dehydrogenase: SMc01639.
* 2-Methylprop-2-enoyl-CoA <=> (S)-3-Hydroxyisobutyryl-CoA. 2-Methylprop-2-enoyl-CoA + H2O <=> (S)-3-Hydroxyisobutyryl-CoA (R04224, EC 4.2.1.17). Catalysed by enoyl-CoA hydratase: SMc01153; 3-hydroxyacyl-CoA dehydrogenase / enoyl-CoA hydratase / 3-hydroxybutyryl-CoA epimerase: fadB.
* (S)-3-Hydroxyisobutyrate <=> (S)-Methylmalonate semialdehyde. (S)-3-Hydroxyisobutyrate + NAD+ <=> (S)-Methylmalonate semialdehyde + NADH + H+ (R05066, EC 1.1.1.31). Catalysed by 3-hydroxyisobutyrate dehydrogenase: SM_b20751.
